iRH830_blood_KO_aspta.smbl (St659/SodalisFBAEvolution): Glycerophospholipid metabolism
Organism: an organism or community that the file does not name
52 reactions.
The model file names no subsystems; reactions are grouped by the subsystem or pathway that their identifiers have in BiGG, VMH, KEGG or MetaCyc, so a group may be only a fragment of its pathway.

- H2O + Octadecanoyl-phosphate (n-C18:1) -> 2 H+ + Octadecenoate (n-C18:1) + Phosphate in the cytosol. Acylphosphatase (C18:1), no gene assigned.
- 2 Phosphatidylglycerol (didodecanoyl, n-C12:0) <-> Cardiolipin (tetradodecanoyl, n-C12:0) + Glycerol in the periplasm. Cardiolipin synthase (periplasmic, n-C12:0), no gene assigned.
- 2 Phosphatidylglycerol (ditetradecanoyl, n-C14:0) <-> Cardiolipin (tetratetradecanoyl, n-C14:0) + Glycerol in the periplasm. Cardiolipin synthase (periplasmic, n-C14:0), no gene assigned.
- 2 Phosphatidylglycerol (ditetradec-7-enoyl, n-C14:1) <-> Cardiolipin (tetratetradec-7-enoyl, n-C14:1) + Glycerol in the periplasm. Cardiolipin synthase (periplasmic, n-C14:1), no gene assigned.
- 2 Phosphatidylglycerol (dihexadecanoyl, n-C16:0) <-> Cardiolipin (tetrahexadecanoyl, n-C16:0) + Glycerol in the periplasm. Cardiolipin synthase (periplasmic, n-C16:0), no gene assigned.
- 2 Phosphatidylglycerol (dihexadec-9-enoyl, n-C16:1) <-> Cardiolipin (tetrahexadec-9-enoyl, n-C16:1) + Glycerol in the periplasm. Cardiolipin synthase (periplasmic, n-C16:1), no gene assigned.
- 2 Phosphatidylglycerol (dioctadecanoyl, n-C18:0) <-> Cardiolipin (tetraoctadecanoyl, n-C18:0) + Glycerol in the periplasm. Cardiolipin synthase (periplasmic, n-C18:0), no gene assigned.
- 2 Phosphatidylglycerol (dioctadec-11-enoyl, n-C18:1) <-> Cardiolipin (tetraoctadec-11-enoyl, n-C18:1) + Glycerol in the periplasm. Cardiolipin synthase (periplasmic, n-C18:1), no gene assigned.
- Sn-Glycero-3-phosphocholine + H2O -> Choline C5H14NO + Glycerol 3-phosphate + H+ in the cytosol. Glycerophosphodiester phosphodiesterase (Glycerophosphocholine) (EC 3.1.4.2, 3.1.4.46), no gene assigned.
- Dodecanoly-phosphate (n-C12:0) + Glycerol 3-phosphate -> 1-dodecanoyl-sn-glycerol 3-phosphate + H+ + Phosphate in the cytosol. Acyl-phosphate:glycerol-3-phosphate acyltransferase (C12:0), no gene assigned.
- Glycerol 3-phosphate + Tetradecanoyl-phosphate (n-C14:0) -> 1-tetradecanoyl-sn-glycerol 3-phosphate + H+ + Phosphate in the cytosol. Acyl-phosphate:glycerol-3-phosphate acyltransferase (C14:0), no gene assigned.
- Glycerol 3-phosphate + Tetradecanoyl-phosphate (n-C14:1) -> 1-tetradec-7-enoyl-sn-glycerol 3-phosphate + H+ + Phosphate in the cytosol. Acyl-phosphate:glycerol-3-phosphate acyltransferase (C14:1), no gene assigned.
- Glycerol 3-phosphate + Hexadecanoyl-phosphate (n-C16:0) -> 1-hexadecanoyl-sn-glycerol 3-phosphate + H+ + Phosphate in the cytosol. Acyl-phosphate:glycerol-3-phosphate acyltransferase (C16:0), no gene assigned.
- Glycerol 3-phosphate + Hexadecanoyl-phosphate (n-C16:1) -> 1-hexadec-9-enoyl-sn-glycerol 3-phosphate + H+ + Phosphate in the cytosol. Acyl-phosphate:glycerol-3-phosphate acyltransferase (C16:1), no gene assigned.
- Glycerol 3-phosphate + Octadecanoyl-phosphate (n-C18:0) -> 1-octadecanoyl-sn-glycerol 3-phosphate + H+ + Phosphate in the cytosol. Acyl-phosphate:glycerol-3-phosphate acyltransferase (C18:0), no gene assigned.
- Glycerol 3-phosphate + Octadecanoyl-phosphate (n-C18:1) -> 1-octadec-11-enoyl-sn-glycerol 3-phosphate + H+ + Phosphate in the cytosol. Acyl-phosphate:glycerol-3-phosphate acyltransferase (C18:1), no gene assigned.
- 1-octadec-11-enoyl-sn-glycerol 3-phosphate + Cis-octadec-11-enoyl-[acyl-carrier protein] (n-C18:1) -> Acyl carrier protein + 1,2-dioctadec-11-enoyl-sn-glycerol 3-phosphate in the cytosol. 1-octadec-7-enoyl-sn-glycerol 3-phosphate O-acyltransferase (n-C18:1) (EC 2.3.1.51), no gene assigned.
- CTP C9H12N3O14P3 + H+ + 1,2-dioctadec-11-enoyl-sn-glycerol 3-phosphate -> CDP-1,2-dioctadec-11-enoylglycerol + Diphosphate in the cytosol. CDP-diacylglycerol synthetase (n-C18:1) (EC 2.7.7.41), no gene assigned.
- CDP-1,2-dioctadec-11-enoylglycerol + H2O -> CMP C9H12N3O8P + 2 H+ + 1,2-dioctadec-11-enoyl-sn-glycerol 3-phosphate in the cytosol. CDP-Diacylglycerol pyrophostatase (n-C18:1) (EC 3.6.1.26), no gene assigned.
- H2O + 1,2-dioctadec-11-enoyl-sn-glycerol 3-phosphate -> 1,2-Diacyl-sn-glycerol (dioctadec-11-enoyl, n-C18:1) + Phosphate in the cytosol. Phosphatidate phosphatase (n-C18:1), no gene assigned.
- 1,2-Diacyl-sn-glycerol (dioctadec-11-enoyl, n-C18:1) + ATP C10H12N5O13P3 -> ADP C10H12N5O10P2 + H+ + 1,2-dioctadec-11-enoyl-sn-glycerol 3-phosphate in the cytosol. Diacylglycerol kinase (n-C18:1), no gene assigned.
- CDP-1,2-dioctadec-11-enoylglycerol + Glycerol 3-phosphate -> CMP C9H12N3O8P + H+ + Phosphatidylglycerophosphate (dioctadec-11-enoyl, n-C18:1) in the cytosol. Phosphatidylglycerol synthase (n-C18:1) (EC 2.7.8.5), no gene assigned.
- H2O + Phosphatidylglycerophosphate (dioctadec-11-enoyl, n-C18:1) -> Phosphatidylglycerol (dioctadec-11-enoyl, n-C18:1) + Phosphate in the cytosol. Phosphatidylglycerol phosphate phosphatase (n-C18:1) (EC 3.1.3.27), no gene assigned.
- 2 S-Adenosyl-L-methionine + Phosphatidylglycerol (dioctadec-11-enoyl, n-C18:1) -> 2 S-Adenosyl-L-homocysteine + Cyclopropane phosphatidylglycerol (dioctadec-11,12-cyclo-anoyl, n-C18:0 cyclo) + 2 H+ in the cytosol. Cyclopropane fatty acid synthase (Phosphatidylglycerol, n-C18:0) (EC 2.1.1.79), no gene assigned.
- CDP-1,2-dioctadec-11-enoylglycerol + L-Serine -> CMP C9H12N3O8P + H+ + Phosphatidylserine (dioctadec-11-enoyl, n-C18:1) in the cytosol. Phosphatidylserine syntase (n-C18:1) (EC 2.7.8.8), no gene assigned.
- H+ + Phosphatidylserine (dioctadec-11-enoyl, n-C18:1) -> CO2 + Phosphatidylethanolamine (dioctadec-11-enoyl, n-C18:1) in the cytosol. Phosphatidylserine decarboxylase (n-C18:1) (EC 4.1.1.65), no gene assigned.
- Sn-Glycero-3-phosphoethanolamine + H2O -> Ethanolamine + Glycerol 3-phosphate + H+ in the cytosol. Glycerophosphodiester phosphodiesterase (Glycerophosphoethanolamine) (EC 3.1.4.2, 3.1.4.46), no gene assigned.
- Glycerophosphoserine + H2O -> Glycerol 3-phosphate + H+ + L-Serine in the cytosol. Glycerophosphodiester phosphodiesterase (Glycerophosphoserine) (EC 3.1.4.46), no gene assigned.
- Sn-Glycero-3-phospho-1-inositol + H2O -> Glycerol 3-phosphate + H+ + Myo-Inositol in the cytosol. Glycerophosphodiester phosphodiesterase (Glycerophosphoinositol) (EC 3.1.4.44), no gene assigned.
- 2-Acyl-sn-glycero-3-phosphoglycerol (n-C18:1) + H2O -> Glycerophosphoglycerol + H+ + Octadecenoate (n-C18:1) in the cytosol. Lysophospholipase L2 (2-acylglycerophosphoglycerol, n-C18:1), no gene assigned.
- Glycerophosphoglycerol + H2O -> Glycerol 3-phosphate + Glycerol + H+ in the cytosol. Glycerophosphodiester phosphodiesterase (Glycerophosphoglycerol) (EC 3.1.4.46), no gene assigned.
- H2O + 1,2-didodecanoyl-sn-glycerol 3-phosphate -> 1,2-Diacyl-sn-glycerol (didodecanoyl, n-C12:0) + Phosphate in the cytosol. Phosphatidate phosphatase (n-C12:0), no gene assigned.
- H2O + 1,2-ditetradecanoyl-sn-glycerol 3-phosphate -> 1,2-Diacyl-sn-glycerol (ditetradecanoyl, n-C14:0) + Phosphate in the cytosol. Phosphatidate phosphatase (n-C14:0), no gene assigned.
- H2O + 1,2-ditetradec-7-enoyl-sn-glycerol 3-phosphate -> 1,2-Diacyl-sn-glycerol (ditetradec-7-enoyl, n-C14:1) + Phosphate in the cytosol. Phosphatidate phosphatase (n-C14:1), no gene assigned.
- H2O + 1,2-dihexadecanoyl-sn-glycerol 3-phosphate -> 1,2-Diacyl-sn-glycerol (dihexadecanoyl, n-C16:0) + Phosphate in the cytosol. Phosphatidate phosphatase (n-C16:0) (EC 3.1.3.4), no gene assigned.
- H2O + 1,2-dihexadec-9-enoyl-sn-glycerol 3-phosphate -> 1,2-Diacyl-sn-glycerol (dihexadec-9-enoyl, n-C16:1) + Phosphate in the cytosol. Phosphatidate phosphatase (n-C16:1), no gene assigned.
- H2O + 1,2-dioctadecanoyl-sn-glycerol 3-phosphate -> 1,2-Diacyl-sn-glycerol (dioctadecanoyl, n-C18:0) + Phosphate in the cytosol. Phosphatidate phosphatase (n-C18:0), no gene assigned.
- H2O + Phosphatidylglycerophosphate (didodecanoyl, n-C12:0) -> Phosphatidylglycerol (didodecanoyl, n-C12:0) + Phosphate in the cytosol. Phosphatidylglycerol phosphate phosphatase (n-C14:0) (EC 3.1.3.27), no gene assigned.
- H2O + Phosphatidylglycerophosphate (ditetradecanoyl, n-C14:0) -> Phosphatidylglycerol (ditetradecanoyl, n-C14:0) + Phosphate in the cytosol. Phosphatidylglycerol phosphate phosphatase (n-C14:0), no gene assigned.
- H2O + Phosphatidylglycerophosphate (ditetradec-7-enoyl, n-C14:1) -> Phosphatidylglycerol (ditetradec-7-enoyl, n-C14:1) + Phosphate in the cytosol. Phosphatidylglycerol phosphate phosphatase (n-C14:1), no gene assigned.
- H2O + Phosphatidylglycerophosphate (dihexadecanoyl, n-C16:0) -> Phosphatidylglycerol (dihexadecanoyl, n-C16:0) + Phosphate in the cytosol. Phosphatidylglycerol phosphate phosphatase (n-C16:0) (EC 3.1.3.27), no gene assigned.
- H2O + Phosphatidylglycerophosphate (dihexadec-9-enoyl, n-C16:1) -> Phosphatidylglycerol (dihexadec-9-enoyl, n-C16:1) + Phosphate in the cytosol. Phosphatidylglycerol phosphate phosphatase (n-C16:1) (EC 3.1.3.27), no gene assigned.
- H2O + Phosphatidylglycerophosphate (dioctadecanoyl, n-C18:0) -> Phosphatidylglycerol (dioctadecanoyl, n-C18:0) + Phosphate in the cytosol. Phosphatidylglycerol phosphate phosphatase (n-C18:0) (EC 3.1.3.27), no gene assigned.
- H2O + Phosphatidylglycerophosphate (dioctadec-11-enoyl, n-C18:1) -> Phosphatidylglycerol (dioctadec-11-enoyl, n-C18:1) + Phosphate in the periplasm. Phosphatidylglycerol phosphate phosphatase (periplasm, n-C18:1) (EC 3.1.3.27), no gene assigned.
- H2O + Phosphatidylglycerol (dioctadec-11-enoyl, n-C18:1) -> 1-Acyl-sn-glycero-3-phosphoglycerol (n-C18:1) + H+ + Octadecenoate (n-C18:1) in the periplasm. Phospholipase A2 (phosphatidylglycerol, n-C18:1) (periplasm), no gene assigned.
- 1-Acyl-sn-glycero-3-phosphoglycerol (n-C18:1) + H2O -> Glycerophosphoglycerol + H+ + Octadecenoate (n-C18:1) in the periplasm. Lysophospholipase L1 (2-acylglycerophosphoglycerol, n-C18:1) (periplasm), no gene assigned.
- H+ + Phosphatidylserine (didodecanoyl, n-C12:0) -> CO2 + Phosphatidylethanolamine (didodecanoyl, n-C12:0) in the cytosol. Phosphatidylserine decarboxylase (n-C12:0) (EC 4.1.1.65), no gene assigned.
- H+ + Phosphatidylserine (ditetradecanoyl, n-C14:0) -> CO2 + Phosphatidylethanolamine (ditetradecanoyl, n-C14:0) in the cytosol. Phosphatidylserine decarboxylase (n-C14:0), no gene assigned.
- H+ + Phosphatidylserine (ditetradec-7-enoyl, n-C14:1) -> CO2 + Phosphatidylethanolamine (ditetradec-7-enoyl, n-C14:1) in the cytosol. Phosphatidylserine decarboxylase (n-C14:1), no gene assigned.
- H+ + Phosphatidylserine (dihexadecanoyl, n-C16:0) -> CO2 + Phosphatidylethanolamine (dihexadecanoyl, n-C16:0) in the cytosol. Phosphatidylserine decarboxylase (n-C16:0) (EC 4.1.1.65), no gene assigned.
- H+ + Phosphatidylserine (dihexadec-9-enoyl, n-C16:1) -> CO2 + Phosphatidylethanolamine (dihexadec-9enoyl, n-C16:1) in the cytosol. Phosphatidylserine decarboxylase (n-C16:1) (EC 4.1.1.65), no gene assigned.
- H+ + Phosphatidylserine (dioctadecanoyl, n-C18:0) -> CO2 + Phosphatidylethanolamine (dioctadecanoyl, n-C18:0) in the cytosol. Phosphatidylserine decarboxylase (n-C18:0) (EC 4.1.1.65), no gene assigned.